Aminosugar metabolism in Escherichia coli KTE172
Subsystem of AGORA2 Escherichia coli KTE172, a genome-scale metabolic model of Escherichia coli KTE172, version 2.01. It holds 13 reactions and 12 genes.

- N-acetylneuraminate => N-acetyl-D-mannosamine + Pyruvate in the cytosol. N-Acetylneuraminate lyase (EC 4.1.3.3), encoded by G434_RS12235.
- N-acetyl-D-mannosamine + ATP => N-acetyl-D-mannosamine 6-phosphate(2-) + ADP + H+ in the cytosol. N-Acetyl-D-Mannosamine Kinase (EC 2.7.1.60), encoded by G434_RS12250.
- N-acetyl-D-mannosamine 6-phosphate(2-) <=> N-acetyl-D-glucosamine 6-phosphate(2-) in the cytosol. N-acetylmannosamine 6-phosphate epimerase (EC 5.1.3.9), encoded by G434_RS12245.
- N-acetyl-D-glucosamine 6-phosphate(2-) + H2O => Acetate + D-Glucosamine 6-phosphate in the cytosol. N-Acetylglucosamine-6-Phosphate Deacetylase (EC 3.5.1.25), encoded by G434_RS02440.
- D-Glucosamine 6-phosphate + H2O => D-Fructose 6-phosphate + Ammonium in the cytosol. Glucosamine-6-Phosphate Deaminase (EC 3.5.99.6), encoded by G434_RS02435.
- D-Fructose 6-phosphate + L-glutamine => D-Glucosamine 6-phosphate + L-glutamate in the cytosol. Glutamine-Fructose-6-Phosphate Transaminase (EC 2.6.1.16), encoded by 1279005.3.3093.peg.
- H2O + UDP-N-acetyl-alpha-D-glucosamine(2-) <=> N-acetyl-D-mannosamine + H+ + UDP in the cytosol. UDP-N-acetyl-D-glucosamine 2-epimerase (Hydrolysis) (EC 3.2.1.183, 5.1.3.14, 5.1.3.7), encoded by G434_RS09335.
- N-Acetyl-D-glucosamine 1-phosphate + H+ + UTP => Diphosphate + UDP-N-acetyl-alpha-D-glucosamine(2-) in the cytosol. UDP-N-Acetylglucosamine Diphosphorylase (EC 2.7.7.23), encoded by 1279005.3.3094_5_4.peg.
- UDP-N-acetyl-alpha-D-glucosamine(2-) <=> UDP-N-acetyl-D-mannosamine in the cytosol. UDP-N-acetylglucosamine 2-epimerase (EC 5.1.3.14), encoded by G434_RS09335.
- H2O + 2 NAD+ + UDP-N-acetyl-D-mannosamine => 3 H+ + 2 NADH + UDP-N-acetyl-D-mannosaminouronate in the cytosol. UDP-N-acetyl-D-mannosamine oxidoreductase (EC 1.1.1.336), encoded by G434_RS09330.
- UDP-N-acetyl-alpha-D-glucosamine(2-) <=> UDP-N-acetyl-D-galactosamine(2-) in the cytosol. UDP-N-Acetylglucosamine 4-Epimerase (EC 5.1.3.7), encoded by G434_RS02055 or G434_RS02055.
- (R)-3-Hydroxytetradecanoyl-[acyl-carrier protein] + UDP-N-acetyl-alpha-D-glucosamine(2-) <=> acyl carrier protein + UDP-3-O-(3-hydroxytetradecanoyl)-N-acetylglucosamine in the cytosol. UDP-N-acetylglucosamine acyltransferase (EC 2.3.1.129), encoded by G434_RS05225.
- Phosphoenolpyruvate + UDP-N-acetyl-alpha-D-glucosamine(2-) <=> phosphate + UDP-N-acetyl-3-O-(1-carboxyvinyl)-D-glucosamine in the cytosol. UDP-N-acetylglucosamine 1-carboxyvinyltransferase (EC 2.5.1.7), encoded by G434_RS12385.